AGORA2 Staphylococcus aureus M1407: Valine, leucine, and isoleucine metabolism
Organism: Staphylococcus aureus M1407
33 reactions and 26 genes.

1. (S)-2-methylbutanoyl-CoA:enzyme N6-(dihydrolipoyl)lysine S-(2-methylbutanoyl)transferase, EC 2.3.1.168
   2-methylbutanoyl-CoA(4-) + dihydrolipoamide ⇌ S-(2-Methylbutanoyl)-dihydrolipoamide + Coenzyme A  (cytosol)
   Genes: I895_RS14730
   MetaNetX MNXR80058

2. 3-methylbutanoyl-CoA:enzyme N6-(dihydrolipoyl)lysine, EC 2.3.1.168
   dihydrolipoamide + Isovaleryl-CoA ⇌ S-(2-Methylbutanoyl)-dihydrolipoamide + Coenzyme A  (cytosol)
   Genes: I895_RS14730
   MetaNetX MNXR80105

3. LPAMMBT2, EC 1.2.4.4
   2-Methyl-1-hydroxybutyl-TPP + lipoamide ⇌ S-(2-Methylbutanoyl)-dihydrolipoamide + Thiamine diphosphate  (cytosol)
   Genes: I895_RS14740 and I895_RS14735
   MetaNetX MNXR80309

4. Branched-chain alpha-keto acid dehydrogenase, E1 component, beta subunit (EC 1.2.4.4)
   3-methyl-2-oxobutanoate + proton + Thiamine diphosphate → 2-Methyl-1-hydroxypropyl-TPP + Carbon dioxide  (cytosol)
   Genes: I895_RS14740 and I895_RS14735
   MetaNetX MNXR75110

5. LPAMMPT, EC 1.2.4.4
   2-Methyl-1-hydroxypropyl-TPP + lipoamide ⇌ S-(2-Methylpropanoyl)-dihydrolipoamide + Thiamine diphosphate  (cytosol)
   Genes: I895_RS14735 and I895_RS14740
   MetaNetX MNXR80306

6. 2-methylpropanoyl-coa[c]:enzyme N6-(dihydrolipoyl)lysine, EC 2.3.1.168
   dihydrolipoamide + isobutyryl-CoA(4-) ⇌ S-(2-Methylpropanoyl)-dihydrolipoamide + Coenzyme A  (cytosol)
   Genes: I895_RS14730
   MetaNetX MNXR79575

7. 3 methyl 2 oxopentanoate decarboxylase, EC 1.2.4.4
   3-methyl-2-oxopentanoate + proton + Thiamine diphosphate → 2-Methyl-1-hydroxybutyl-TPP + Carbon dioxide  (cytosol)
   Genes: I895_RS14735 and I895_RS14740
   MetaNetX MNXR80308

8. 4-methyl-2-oxopentanoate decarboxylase, EC 1.2.4.4
   4-methyl-2-oxopentanoate + proton + Thiamine diphosphate → 3-Methyl-1-hydroxybutyl-TPP + Carbon dioxide  (cytosol)
   Genes: I895_RS14740 and I895_RS14735
   MetaNetX MNXR75112

9. LPAMMBT, EC 1.2.4.4
   3-Methyl-1-hydroxybutyl-TPP + lipoamide ⇌ S-(3-Methylbutanoyl)-dihydrolipoamide + Thiamine diphosphate  (cytosol)
   Genes: I895_RS14740 and I895_RS14735
   MetaNetX MNXR80307

10. (S)-2-Aceto-2-hydroxybutanoate pyruvate-lyase (carboxylating), EC 2.2.1.6
   2-Oxobutanoate + Hydroxy ethyl Thiamin diphosphate ⇌ (S)-2-Aceto-2-hydroxybutanoate + Thiamine diphosphate  (cytosol)
   Genes: 1303786.3.28_6.peg or 1303786.3.29_7.peg
   MetaNetX MNXR79679

11. (S)-2-Aceto-2-hydroxybutanoate isomerase, EC 1.1.1.86, 5.4.99.3
   (S)-2-Aceto-2-hydroxybutanoate ⇌ (R)-3-Hydroxy-3-methyl-2-oxopentanoate  (cytosol)
   Genes: I895_RS04175
   MetaNetX MNXR76597

12. (R)-2,3-Dihydroxy-3-methylpentanoate:NADP+ oxidoreductase, EC 1.1.1.86
   (R)-2,3-Dihydroxy-3-methylpentanoate + Nicotinamide adenine dinucleotide phosphate ⇌ (R)-3-Hydroxy-3-methyl-2-oxopentanoate + proton + Nicotinamide adenine dinucleotide phosphate - reduced  (cytosol)
   Genes: I895_RS04175
   MetaNetX MNXR83171

13. ketol-acid reductoisomerase (2-Acetolactate), EC 1.1.1.86
   (S)-2-Aceto-2-hydroxybutanoate + proton + Nicotinamide adenine dinucleotide phosphate - reduced ⇌ (R)-2,3-Dihydroxy-3-methylpentanoate + Nicotinamide adenine dinucleotide phosphate  (cytosol)
   Genes: 1303786.3.30.peg

14. Dihydroxy-acid dehydratase (2,3-dihydroxy-3-methylpentanoate), EC 4.2.1.9
   (R)-2,3-Dihydroxy-3-methylpentanoate → 3-methyl-2-oxopentanoate + Water  (cytosol)
   Genes: 1303786.3.27.peg
   MetaNetX MNXR79704

15. Isoleucine Transaminase, EC 2.6.1.42
   2-Oxoglutarate + L-isoleucine ⇌ 3-methyl-2-oxopentanoate + L-glutamate  (cytosol)
   Genes: 1303786.3.1205_18.peg
   Rhea 24804; KEGG R02199; MetaNetX MNXR96228

16. Leucine Transaminase, EC 2.6.1.42, 2.6.1.6, 2.6.1.67
   2-Oxoglutarate + L-leucine ⇌ 4-methyl-2-oxopentanoate + L-glutamate  (cytosol)
   Genes: 1303786.3.1205_18.peg
   Rhea 18324; KEGG R01090; MetaNetX MNXR96229

17. Valine Transaminase, EC 2.6.1.42, 2.6.1.6
   2-Oxoglutarate + L-valine ⇌ 3-methyl-2-oxobutanoate + L-glutamate  (cytosol)
   Genes: 1303786.3.1205_18.peg
   KEGG R01214; MetaNetX MNXR96230

18. 3-methyl-2-oxobutanoate synthase, EC 2.3.3.13, 4.1.3.12
   3-Carboxy-3-hydroxy-4-methylpentanoate + Coenzyme A + proton ⇌ 3-methyl-2-oxobutanoate + Acetyl-CoA + Water  (cytosol)
   Genes: 1303786.3.31.peg
   MetaNetX MNXR3135

19. pyruvatethiamin diphosphate acetaldehydetransferase, EC 2.2.1.6
   proton + Pyruvate + Thiamine diphosphate → Carbon dioxide + Hydroxy ethyl Thiamin diphosphate  (cytosol)
   Genes: I895_RS08270 or (I895_RS04165 and I895_RS04170) or I895_RS04950 or (I895_RS12300 and I895_RS12305)
   MetaNetX MNXR73600

20. 2-Acetolactate pyruvate-lyase (carboxylating), EC 2.2.1.6
   (S)-2-Acetolactate + Thiamine diphosphate ⇌ Hydroxy ethyl Thiamin diphosphate + Pyruvate  (cytosol)
   Genes: 1303786.3.28_6.peg or 1303786.3.29_7.peg
   MetaNetX MNXR70454

21. Lipoamide synthase, EC 1.2.4.1
   S-Acetyldihydrolipoamide + Thiamine diphosphate → Hydroxy ethyl Thiamin diphosphate + lipoamide  (cytosol)
   Genes: I895_RS12305 and I895_RS12300
   MetaNetX MNXR79609

22. (S)-2-methylbutanoyl-CoA:oxygen 2,3-oxidoreductase, EC 1.3.8.1
   2 2-methylbutanoyl-CoA(4-) + O2 → 2 2-methylcrotonoyl-CoA(4-) + 2 Water  (cytosol)
   Genes: I895_RS08205 or I895_RS05315
   MetaNetX MNXR79601

23. dihydroxy-acid dehydratase (2,3-dihydroxy-3-methylbutanoate), EC 4.2.1.9
   (R)-2,3-Dihydroxy-3-methylbutanoate → 3-methyl-2-oxobutanoate + Water  (cytosol)
   Genes: 1303786.3.27.peg
   MetaNetX MNXR68691

24. 3 hydroxyisobutyrate dehydrogenase, EC 1.1.1.31
   3-hydroxy-2-methylpropanoate + Nicotinamide adenine dinucleotide → 2-methyl-3-oxopropanoate + proton + Nicotinamide adenine dinucleotide - reduced  (cytosol)
   Genes: I895_RS08480 or I895_RS05620
   MetaNetX MNXR2960

25. (2R,3S)-3-methylmalate:NAD+ oxidoreductase
   D-erythro-3-Methylmalate + Nicotinamide adenine dinucleotide → 2-Oxobutanoate + Carbon dioxide + Nicotinamide adenine dinucleotide - reduced  (cytosol)
   Genes: 1303786.3.32.peg

26. 3-isopropylmalate dehydrogenase (EC 1.1.1.85)
   3-Carboxy-2-hydroxy-4-methylpentanoate + Nicotinamide adenine dinucleotide ⇌ 3-Carboxy-4-methyl-2-oxopentanoate + proton + Nicotinamide adenine dinucleotide - reduced  (cytosol)
   Genes: 1303786.3.32.peg
   MetaNetX MNXR3132

27. 2-Oxo-4-methyl-3-carboxypentanoate decarboxylation, EC 1.1.1.85
   3-Carboxy-4-methyl-2-oxopentanoate + proton → 4-methyl-2-oxopentanoate + Carbon dioxide  (cytosol)
   MetaNetX MNXR3962

28. 3-isopropylmalate dehydratase, EC 4.2.1.33
   3-Carboxy-2-hydroxy-4-methylpentanoate ⇌ 2-Isopropylmaleate + Water  (cytosol)
   Genes: 1303786.3.33_15.peg or 1303786.3.34_16.peg
   MetaNetX MNXR3134

29. 2-isopropylmalate hydratase, EC 4.2.1.33
   2-Isopropylmaleate + Water ⇌ 3-Carboxy-3-hydroxy-4-methylpentanoate  (cytosol)
   Genes: 1303786.3.33_15.peg or 1303786.3.34_16.peg
   MetaNetX MNXR3133

30. ketol-acid reductoisomerase (2,3-dihydroxy-3-methylbutanoate), EC 1.1.1.86
   (R)-2,3-Dihydroxy-3-methylbutanoate + Nicotinamide adenine dinucleotide phosphate ⇌ (S)-2-Acetolactate + proton + Nicotinamide adenine dinucleotide phosphate - reduced  (cytosol)
   Genes: 1303786.3.30.peg
   MetaNetX MNXR69294

31. (S)-2-Acetolactate isomerase, EC 5.4.99.3, 1.1.1.86
   (S)-2-Acetolactate ⇌ 2-Oxo-3-hydroxyisovalerate  (cytosol)
   Genes: 1303786.3.30.peg
   MetaNetX MNXR74397

32. ketol-acid reductoisomerase (2,3-dihydroxy-3-methylbutanoate), EC 1.1.1.86
   (R)-2,3-Dihydroxy-3-methylbutanoate + Nicotinamide adenine dinucleotide phosphate ⇌ 2-Oxo-3-hydroxyisovalerate + proton + Nicotinamide adenine dinucleotide phosphate - reduced  (cytosol)
   Genes: 1303786.3.30.peg
   MetaNetX MNXR74267

33. 2-Methylacetyl-CoA thiolase, EC 2.3.1.16
   2-methylacetoacetyl-CoA(4-) + Coenzyme A → Acetyl-CoA + Propanoyl-CoA  (cytosol)
   Genes: I895_RS10115 or I895_RS09075 or I895_RS08475
   MetaNetX MNXR342